alpha-Linolenic acid metabolism in Marinomonas posidonica (strain CECT 7376 / NCIMB 14433 / IVIA-Po-181)
Subsystem of Path2Models BMID000000141365, a genome-scale metabolic model of Marinomonas posidonica (strain CECT 7376 / NCIMB 14433 / IVIA-Po-181). It holds 8 reactions and 6 genes.
The model assigns no subsystems; reactions are grouped by the KEGG pathway of their KEGG reaction, so a group may be only a fragment of its pathway. Arrows are two-way because the pipeline did not curate directions.

reaction | equation | compartment | EC | gene rule | PMID
MNXR48832_i: R07859 | alpha-linolenate + 1-acylglycerophosphocholine <-> a 1,2-diacyl-sn-glycero-3-phosphocholine + H2O | intracellular | 3.1.1.4 | Mar181_0942 | -
MNXR60536_i: R07860 | 2-acylglycerophosphocholine + alpha-linolenate <-> a 1,2-diacyl-sn-glycero-3-phosphocholine + H2O | intracellular | 3.1.1.32 | Mar181_0942 | -
MNXR17658_i: R07899 | CoA + OPC4-3-ketoacyl-CoA <-> acetyl-CoA(4-) + jasmonoyl-CoA | intracellular | 2.3.1.16 | MetaCyc_GI6N_2269_MONOMER | -
MNXR17654_i: R07895 | CoA + OPC6-3-ketoacyl-CoA <-> acetyl-CoA(4-) + OPC4-CoA | intracellular | 2.3.1.16 | MetaCyc_GI6N_2269_MONOMER | -
MNXR17650_i: R07891 | CoA + OPC8-3-ketoacyl-CoA <-> acetyl-CoA(4-) + OPC6-CoA | intracellular | 2.3.1.16 | MetaCyc_GI6N_2269_MONOMER | -
MNXR17656_i: R07897 | H2O + OPC4-trans-2-enoyl-CoA <-> OPC4-3-hydroxyacyl-CoA | intracellular | 4.2.1.17, 4.2.1.74 | MetaCyc_GI6N_652_MONOMER or MetaCyc_GI6N_1076_MONOMER or MetaCyc_GI6N_2273_MONOMER or MetaCyc_GI6N_2458_MONOMER | -
MNXR17648_i: R07889 | H2O + OPC8-trans-2-enoyl-CoA <-> OPC8-3-hydroxyacyl-CoA | intracellular | 4.2.1.17, 4.2.1.74 | MetaCyc_GI6N_652_MONOMER or MetaCyc_GI6N_1076_MONOMER or MetaCyc_GI6N_2273_MONOMER or MetaCyc_GI6N_2458_MONOMER | -
MNXR17652_i: R07893 | H2O + OPC6-trans-2-enoyl-CoA <-> OPC6-3-hydroxyacyl-CoA | intracellular | 4.2.1.17, 4.2.1.74 | MetaCyc_GI6N_652_MONOMER or MetaCyc_GI6N_1076_MONOMER or MetaCyc_GI6N_2273_MONOMER or MetaCyc_GI6N_2458_MONOMER | -

Genes: Mar181_0942, MetaCyc_GI6N_2269_MONOMER, MetaCyc_GI6N_652_MONOMER, MetaCyc_GI6N_1076_MONOMER, MetaCyc_GI6N_2273_MONOMER, MetaCyc_GI6N_2458_MONOMER